reduced_model_S1 (LewisLabUCSD/iCHO3K): VALINE, LEUCINE, AND ISOLEUCINE METABOLISM
Organism: an organism or community that the file does not name
29 reactions and 39 genes.

1. isoleucine transaminase, EC 2.6.1.42
   2-oxoglutarate + l-isoleucine ⇌ l-glutamate(1-) + (s)-3-methyl-2-oxopentanoate  (cytosol)
   Genes: Bcat1

2. leucine transaminase, EC 2.6.1.42, 2.6.1.6, 2.6.1.67
   2-oxoglutarate + l-leucine ⇌ l-glutamate(1-) + 4-methyl-2-oxopentanoate  (cytosol)
   Genes: Bcat1

3. valine transaminase, EC 2.6.1.42, 2.6.1.6
   2-oxoglutarate + l-valine ⇌ l-glutamate(1-) + 3-methyl-2-oxobutanoate  (cytosol)
   Genes: Bcat1

4. 2-oxoisovalerate dehydrogenase (acylating; 4-methyl-2-oxopentaoate), mitochondrial, EC 1.2.1, 1.2.1.25
   coenzyme a + nicotinamide adenine dinucleotide + 4-methyl-2-oxopentanoate → nicotinamide adenine dinucleotide - reduced + co2 + isovaleryl-coa  (mitochondrion)
   Genes: (LOC100759869 and Bckdhb and Bckdha and Dld) or (Bckdha and Bckdhb and LOC100759869 and LOC100774281)

5. acyl-CoA dehydrogenase (isovaleryl-CoA), mitochondrial, EC 1.3.8.4, 1.3.8.7, 1.3.99.10
   flavin adenine dinucleotide oxidized + isovaleryl-coa → flavin adenine dinucleotide reduced + 3-methylbut-2-enoyl-coa  (mitochondrion)
   Genes: Ivd

6. methylcrotonoyl-CoA carboxylase, mitochondrial, EC 6.4.1.4
   atp c10h12n5o13p3 + bicarbonate + 3-methylbut-2-enoyl-coa → proton + adp c10h12n5o10p2 + phosphate + 3-methylglutaconyl-coa  (mitochondrion)
   Genes: Mccc1 and Mccc2

7. methylglutaconyl-CoA hydratase (reversible), mitochondrial, EC 4.2.1.18
   h2o + 3-methylglutaconyl-coa ⇌ hydroxymethylglutaryl coa c27h39n7o20p3s  (mitochondrion)
   Genes: Auh

8. 3-Methylbutanoyl Coenzyme A: (Acceptor) 2, 3-Oxidoreductase Valine, Leucine And Isoleucine Degradation
   ubiquinone-10 + isovaleryl-coa ⇌ ubiquinol-10 + 3-methylbut-2-enoyl-coa  (mitochondrion)
   Genes: Acadm or Ivd

9. 2-oxoisovalerate dehydrogenase (acylating; 3-methyl-2-oxobutanoate), mitochondrial, EC 1.2.1.25
   coenzyme a + nicotinamide adenine dinucleotide + 3-methyl-2-oxobutanoate → nicotinamide adenine dinucleotide - reduced + co2 + isobutyryl-coa  (mitochondrion)
   Genes: (LOC100759869 and Bckdhb and Bckdha and Dld) or (Bckdha and Bckdhb and LOC100759869 and LOC100774281)

10. 2-Methylpropanoyl Coenzyme A:Oxygen 2, 3-Oxidoreductase Valine, Leucine And Isoleucine Degradation
   ubiquinone-10 + isobutyryl-coa → ubiquinol-10 + 2-methylprop-2-enoyl-coa  (mitochondrion)
   Genes: Acads

11. 3-hydroxyacyl-CoA dehydratase (3-hydroxyisobutyryl-CoA) (mitochondria), EC 4.2.1.17
   h2o + 2-methylprop-2-enoyl-coa ⇌ (s)-3-hydroxyisobutyryl-coa  (mitochondrion)
   Genes: Echs1 or (Hadha and Hadhb) or Ehhadh

12. 3-hydroxyisobutyryl-CoA hydrolase, mitochondrial, EC 3.1.2.4
   h2o + (s)-3-hydroxyisobutyryl-coa → coenzyme a + proton + 3-hydroxy-2-methylpropanoate  (mitochondrion)
   Genes: Hibch

13. 3-hydroxyisobutyrate dehydrogenase, mitochondrial, EC 1.1.1.31
   nicotinamide adenine dinucleotide + 3-hydroxy-2-methylpropanoate ⇌ proton + nicotinamide adenine dinucleotide - reduced + 2-methyl-3-oxopropanoate  (mitochondrion)
   Genes: Hibadh

14. malonate-semialdehyde dehydrogenase (acetylating), mitochondrial, EC 1.2.1.18
   coenzyme a + nicotinamide adenine dinucleotide + 2-methyl-3-oxopropanoate → proton + nicotinamide adenine dinucleotide - reduced + (r)-methylmalonyl-coa(5-)  (mitochondrion)
   Genes: Aldh6a1

15. methylmalonyl-CoA epimerase/racemase, EC 5.1.99.1
   (r)-methylmalonyl-coa(5-) ⇌ (s)-methylmalonyl-coa(5-)  (mitochondrion)
   Genes: Mcee

16. Methylmalonyl-CoA decarboxylase, mitochondrial, EC 4.1.1.41, 4.1.1.9
   proton + (s)-methylmalonyl-coa(5-) → co2 + propanoyl-coa  (mitochondrion)
   Genes: Mlycd

17. acetyl-CoA C-acetyltransferase, mitochondrial, EC 2.3.1.16, 2.3.1.9
   coenzyme a + 2-methyl-3-acetoacetyl-coa ⇌ acetyl-coa + propanoyl-coa  (mitochondrion)
   Genes: Acat1

18. Propionyl-CoA carboxylase, mitochondrial, EC 6.4.1.3
   atp c10h12n5o13p3 + bicarbonate + propanoyl-coa → proton + adp c10h12n5o10p2 + phosphate + (s)-methylmalonyl-coa(5-)  (mitochondrion)
   Genes: Pccb and Pcca

19. (S)-Methylmalonyl-CoA hydrolase, EC 3.1.2.17
   h2o + (s)-methylmalonyl-coa(5-) → coenzyme a + proton + methylmalonate  (mitochondrion)
   Genes: Acsf3 or Acsf2

20. (S)-Methylmalonate semialdehyde:NAD+ oxidoreductase, mitochondrial, EC 1.2.1.3
   h2o + nicotinamide adenine dinucleotide + 2-methyl-3-oxopropanoate ⇌ 2 proton + nicotinamide adenine dinucleotide - reduced + methylmalonate  (mitochondrion)
   Genes: Aldh7a1 or Aldh2 or LOC100757658 or Aldh9a1 or Aldh1b1

21. methylmalonyl-CoA mutase, EC 5.4.99.2
   (r)-methylmalonyl-coa(5-) ⇌ succinyl-coa  (mitochondrion)
   Genes: Mmut

22. 3-oxoacid CoA-transferase, EC 2.8.3.5
   succinyl-coa + acetoacetate ⇌ succinate + acetoacetyl-coa  (mitochondrion)
   Genes: Oxct1 or LOC100771204 or LOC100772647 or LOC113833845

23. (S)-3-Hydroxyisobutyryl Coenzyme A Hydro-Lyase Valine, Leucine And Isoleucine Degradation
   h2o + 2-methylprop-2-enoyl-coa → 3-hydroxyisobutyryl coenzyme a  (mitochondrion)
   Genes: Hadha and Ehhadh and Echs1

24. RE3326
   dihydrolipoamide c8h17nos2 + isobutyryl-coa ⇌ coenzyme a + s-(2-methylpropanoyl)-dihydrolipoamide  (mitochondrion)
   Genes: Bckdhb

25. Dihydrolipoyllysine-residue (2-methylpropanoyl)transferase, Isovaleryl-CoA forming, EC 2.3.1.168
   coenzyme a + s-(2-methylpropanoyl)-dihydrolipoamide → dihydrolipoamide c8h17nos2 + isobutyryl-coa  (mitochondrion)
   Genes: LOC100759869

26. 2-oxoisovalerate dehydrogenase (acylating; 3-methyl-2-oxopentanoate), mitochondrial, EC 1.2.1, 1.2.1.25
   coenzyme a + nicotinamide adenine dinucleotide + (s)-3-methyl-2-oxopentanoate → nicotinamide adenine dinucleotide - reduced + co2 + 2-methylbutanoyl-coa  (mitochondrion)
   Genes: (LOC100759869 and Bckdhb and Bckdha and Dld) or (Bckdha and Bckdhb and LOC100759869 and LOC100774281)

27. acyl-CoA dehydrogenase (2-methylbutanoyl-CoA), mitochondrial, EC 1.3.99.3
   flavin adenine dinucleotide oxidized + 2-methylbutanoyl-coa → flavin adenine dinucleotide reduced + trans-2-methylbut-2-enoyl-coa  (mitochondrion)
   Genes: Acadsb

28. 2-Methylprop-2-enoyl-CoA (2-Methylbut-2-enoyl-CoA), mitochondrial, EC 4.2.1.17
   h2o + trans-2-methylbut-2-enoyl-coa ⇌ (s)-3-hydroxy-2-methylbutyryl-coa  (mitochondrion)
   Genes: Echs1 or (Hadha and Hadhb) or Ehhadh

29. 3-hydroxyacyl-CoA dehydrogenase (2-Methylacetoacetyl-CoA), mitochondrial, EC 1.1.1.178, 1.1.1.35
   nicotinamide adenine dinucleotide + (s)-3-hydroxy-2-methylbutyryl-coa ⇌ proton + nicotinamide adenine dinucleotide - reduced + 2-methyl-3-acetoacetyl-coa  (mitochondrion)
   Genes: Hsd17b10 or Ehhadh or Hadh